Pyrimidine catabolism in Escherichia coli 96 0107
Subsystem of AGORA2 Escherichia coli 96 0107, a genome-scale metabolic model of Escherichia coli 96 0107, version 2.01. It holds 16 reactions and 18 genes.

reaction | equation | compartment | EC | gene rule | PMID
2DOHMC5DPT: ATP:2-deoxy-5-hydroxymethylcytidine-5-diphosphate phosphotransferase | 2-Deoxy-5-hydroxymethylcytidine-5-diphosphate + ATP <-> 2-Deoxy-5-hydroxymethylcytidine-5-triphosphate + ADP | cytosol | - | WP_000963837.1 | -
CSND: Cytosine Deaminase | cytosine + H2O + H+ -> Ammonium + uracil | cytosol | 3.5.4.1 | BD89_RS21675 or WP_001301830.1 | -
PYNP2r: Pyrimidine-Nucleoside Phosphorylase (Uracil) | phosphate + Uridine <-> alpha-D-Ribose 1-phosphate + uracil | cytosol | 2.4.2.2, 2.4.2.3 | WP_000045180.1 or BD89_RS02265 | -
DCTPAH: dCTP aminohydrolase (dUMP-forming) | dCTP + 2 H2O -> dUMP + Ammonium + Diphosphate | cytosol | - | BD89_RS10545 or WP_000553550.1 | -
NTD1: 5-Nucleotidase (dUMP) | dUMP + H2O -> Deoxyuridine + phosphate | cytosol | 3.1.3.5, 3.1.3.89 | BD89_RS20960 or BD89_RS07845 | -
DHPM1: Dihydropyrimidinase (5, 6-Dihydrouracil) | 5,6-dihydrouracil + H2O -> N-carbamoyl-beta-alaninate + H+ | cytosol | 3.5.2.2 | BD89_RS00650 | -
DHPM2: Dihydropyrimidinase (Dihydrothymine) | 5,6-dihydrothymine + H2O -> 3-Ureidoisobutyrate + H+ | cytosol | 3.5.2.2 | BD89_RS00650 | -
DUTPDP: DUTP Diphosphatase | dUTP + H2O -> dUMP + H+ + Diphosphate | cytosol | 3.6.1.-, 3.6.1.23, 3.6.1.9 | (BD89_RS03370 or WP_000976070.1) or (BD89_RS06240 or WP_001301859.1 or WP_001281927.1) | -
MCSNAH1r: 5-Methylcytosine aminohydrolase | 5-Methylcytosine + H2O + H+ -> Ammonium + Thymine | cytosol | 3.5.4.1 | WP_001301830.1 or BD89_RS21675 | -
TMDPP: Thymidine Phosphorylase | phosphate + Thymidine <-> 2-Deoxy-D-ribose 1-phosphate + Thymine | cytosol | 2.4.2.2, 2.4.2.4 | WP_000477811.1 or BD89_RS23395 | -
NTD2: 5-Nucleotidase (UMP) | H2O + UMP -> phosphate + Uridine | cytosol | 3.1.3.5 | BD89_RS20960 | -
NTD3: 5-Nucleotidase (dCMP) | dCMP + H2O -> Deoxycytidine + phosphate | cytosol | 3.1.3.5, 3.1.3.89 | BD89_RS20960 | -
DCYTD: Deoxycytidine Deaminase | Deoxycytidine + H2O + H+ -> Deoxyuridine + Ammonium | cytosol | 3.5.4.5 | (BD89_RS10545 or WP_000553550.1) or BD89_RS20685 | -
NTD4: 5-Nucleotidase (CMP) | CMP + H2O -> Cytidine + phosphate | cytosol | 3.1.3.5, 3.1.3.91 | BD89_RS20960 | -
CYTD: Cytidine Deaminase | Cytidine + H2O + H+ -> Ammonium + Uridine | cytosol | 3.5.4.5 | (WP_000553550.1 or BD89_RS10545) or BD89_RS20685 | -
NTD5: 5-Nucleotidase (dTMP) | dTMP + H2O -> phosphate + Thymidine | cytosol | 3.1.3.35, 3.1.3.5, 3.1.3.89 | BD89_RS20960 | -

Genes: WP_000963837.1, BD89_RS21675, WP_001301830.1, WP_000553550.1, BD89_RS10545, BD89_RS20685, BD89_RS00650, BD89_RS03370, WP_000976070.1, BD89_RS06240, WP_001301859.1, WP_001281927.1, BD89_RS20960, BD89_RS07845, WP_000045180.1, BD89_RS02265, WP_000477811.1, BD89_RS23395